One subsystem of Path2Models BMID000000142458, a genome-scale metabolic model of Propionibacterium acnes ATCC 11828: 1 reaction and 2 genes.
The model assigns no subsystems; reactions are grouped by the KEGG pathway of their KEGG reaction, so a group may be only a fragment of its pathway. Arrows are two-way because the pipeline did not curate directions.

reaction | equation | compartment | EC | gene rule | PMID
chorismate hydroxymutase | chorismate(2-) ⇌ isochorismate(2-) | intracellular | 5.4.4.2, 5.4.99.6 | TIIST44_02475 or TIIST44_10130 | -

Genes: TIIST44_02475, TIIST44_10130

Subsystem: Biosynthesis of siderophore group nonribosomal peptides